Fructose and mannose metabolism in Streptococcus parasanguinis FW213
Subsystem of Path2Models BMID000000142549, a genome-scale metabolic model of Streptococcus parasanguinis FW213. It holds 16 reactions and 20 genes.
The model assigns no subsystems; reactions are grouped by the KEGG pathway of their KEGG reaction, so a group may be only a fragment of its pathway. Arrows are two-way because the pipeline did not curate directions.

1. D-fructose-1,6-bisphosphate D-glyceraldehyde-3-phosphate-lyase (glycerone-phosphate-forming) (MNXR2184_i), EC 4.1.2.13
   D-fructofuranose 1,6-bisphosphate(4-) <-> D-glyceraldehyde 3-phosphate + glycerone phosphate  (intracellular)
   Genes: Spaf_0481
   KEGG R01068, R01070

2. D-glyceraldehyde-3-phosphate aldose-ketose-isomerase (MNXR5115_i), EC 5.3.1.1
   glycerone phosphate <-> D-glyceraldehyde 3-phosphate  (intracellular)
   Genes: Spaf_1438
   KEGG R01015

3. D-Fructose 1-phosphate D-glyceraldehyde-3-phosphate-lyase (MNXR2185_i), EC 4.1.2.13
   D-glyceraldehyde + glycerone phosphate <-> D-fructofuranose 1-phosphate(2-)  (intracellular)
   Genes: Spaf_0481
   KEGG R02568

4. Protein-N(pai)-phosphohistidine:sugar N(pai)-phosphotransferase (MNXR59461_i), EC 2.7.1.69
   2 H(+) + Protein histidine + D-fructofuranose 1-phosphate(2-) <-> beta-D-fructofuranose + Protein N(pi)-phospho-L-histidine  (intracellular)
   Genes: Spaf_1158
   KEGG R03232

5. Protein-N(pai)-phosphohistidine:sugar N(pai)-phosphotransferase (MNXR15097_i), EC 2.7.1.69
   2 H(+) + D-mannopyranose 6-phosphate(2-) + Protein histidine <-> D-mannopyranose + Protein N(pi)-phospho-L-histidine  (intracellular)
   Genes: Spaf_0046 or Spaf_0047 or Spaf_0048 or Spaf_0050 or Spaf_0167 or Spaf_0168 or Spaf_0169 or Spaf_0310 or Spaf_0311
   KEGG R02630

6. ATP:D-mannose 6-phosphotransferase (MNXR2949_i), EC 2.7.1.1, 2.7.1.7
   H(+) + D-mannopyranose 6-phosphate(2-) + ADP <-> D-mannopyranose + ATP  (intracellular)
   Genes: Spaf_0046 or Spaf_0047 or Spaf_0048 or Spaf_0050 or Spaf_0167 or Spaf_0168 or Spaf_0169 or Spaf_0310 or Spaf_0311
   KEGG R01326

7. ATP:D-fructose 6-phosphotransferase (MNXR35952_i), EC 2.7.1.1, 2.7.1.4
   H(+) + ADP + beta-D-fructofuranose 6-phosphate(2-) <-> beta-D-fructofuranose + ATP  (intracellular)
   Genes: Spaf_1681
   KEGG R00760, R00867

8. ATP:D-fructose 1-phosphotransferase (MNXR20480_i), EC 2.7.1.3
   H(+) + ADP + D-fructofuranose 1-phosphate(2-) <-> beta-D-fructofuranose + ATP  (intracellular)
   Genes: Spaf_1158
   KEGG R00866

9. ATP:D-fructose-1-phosphate 6-phosphotransferase (MNXR2301_i), EC 2.7.1.56
   H(+) + D-fructofuranose 1,6-bisphosphate(4-) + ADP <-> ATP + D-fructofuranose 1-phosphate(2-)  (intracellular)
   Genes: Spaf_1160
   KEGG R02071

10. L-Rhamnulose-1-phosphate lactaldehyde-lyase (MNXR4634_i), EC 4.1.2.19
   (S)-lactaldehyde + glycerone phosphate <-> L-rhamnulose 1-phosphate(2-)  (intracellular)
   Genes: Spaf_1782
   KEGG R02263

11. ATP:L-rhamnulose 1-phosphotransferase (MNXR4631_i), EC 2.7.1.5
   H(+) + L-rhamnulose 1-phosphate(2-) + ADP <-> L-rhamnulose + ATP  (intracellular)
   Genes: Spaf_1784
   KEGG R03014

12. L-Rhamnose ketol-isomerase (MNXR4630_i), EC 5.3.1.14
   L-rhamnulose <-> L-rhamnopyranose  (intracellular)
   Genes: Spaf_1783
   KEGG R02437

13. ATP:D-fructose-6-phosphate 1-phosphotransferase (MNXR39694_i), EC 2.7.1.11
   H(+) + D-fructofuranose 1,6-bisphosphate(4-) + ADP <-> ATP + beta-D-fructofuranose 6-phosphate(2-)  (intracellular)
   Genes: Spaf_0782 or Spaf_1266
   KEGG R00756, R04779

14. D-Fructose-1,6-bisphosphate 1-phosphohydrolase (MNXR39683_i), EC 3.1.3.11
   H2O + D-fructofuranose 1,6-bisphosphate(4-) <-> beta-D-fructofuranose 6-phosphate(2-) + phosphate  (intracellular)
   Genes: Spaf_1266 or Spaf_0782
   KEGG R00762, R04780

15. D-mannose-6-phosphate aldose-ketose-isomerase (MNXR35641_i), EC 5.3.1.8
   beta-D-fructofuranose 6-phosphate(2-) <-> D-mannopyranose 6-phosphate(2-)  (intracellular)
   Genes: Spaf_1675
   KEGG R00772, R01819

16. diphosphate:D-fructose-6-phosphate 1-phosphotransferase (MNXR39690_i), EC 2.7.1.90
   H(+) + D-fructofuranose 1,6-bisphosphate(4-) + phosphate <-> diphosphate(3-) + beta-D-fructofuranose 6-phosphate(2-)  (intracellular)
   Genes: Spaf_0782 or Spaf_1266
   KEGG R00764, R02073